KBase model GCF_000189775.2: Valine, leucine and isoleucine degradation
Organism: Thermoanaerobacterium xylanolyticum LX-11
7 reactions and 4 genes.
The model file names no subsystems; reactions are grouped by the subsystem or pathway that their identifiers have in BiGG, VMH, KEGG or MetaCyc, so a group may be only a fragment of its pathway.

- 2-Oxoglutarate + L-Isoleucine ⇌ L-Glutamate + 3MOP in the cytosol. L-Isoleucine:2-oxoglutarate aminotransferase (EC 2.6.1.42), encoded by THEXY_RS07850.
- 2-Oxoglutarate + L-Valine ⇌ L-Glutamate + 3-Methyl-2-oxobutanoate in the cytosol. L-Valine:2-oxoglutarate aminotransferase (EC 2.6.1.42, 2.6.1.6), encoded by THEXY_RS07850.
- 2-Oxoglutarate + L-Leucine ⇌ L-Glutamate + 4MOP in the cytosol. L-Leucine:2-oxoglutarate aminotransferase (EC 2.6.1.42, 2.6.1.6, 2.6.1.67), encoded by THEXY_RS07850.
- H2O + NAD + L-Leucine ⇌ NADH + NH3 + H+ + 4MOP in the cytosol. L-leucine:NAD+ oxidoreductase(deaminating) (EC 1.4.1.9), encoded by THEXY_RS08335.
- H2O + NAD + L-Valine ⇌ NADH + NH3 + H+ + 3-Methyl-2-oxobutanoate in the cytosol. L-Valine:NAD+ oxidoreductase(deaminating) (EC 1.4.1.-, 1.4.1.23, 1.4.1.9), encoded by THEXY_RS08335.
- L-methylmalonyl-CoA ⇌ D-methylmalonyl-CoA in the cytosol. Methylmalonyl-CoA epimerase (EC 5.1.99.1), encoded by THEXY_RS08270.
- L-methylmalonyl-CoA ⇌ Succinyl-CoA in the cytosol. (R)-Methylmalonyl-CoA CoA-carbonylmutase (EC 5.4.99.2), encoded by THEXY_RS08285.

Genes: THEXY_RS07850, THEXY_RS08335, THEXY_RS08270, THEXY_RS08285